Path2Models BMID000000141695: Alanine, aspartate and glutamate metabolism
Organism: Rickettsia rickettsii str. Hino
10 reactions and 4 genes.
The model assigns no subsystems; reactions are grouped by the KEGG pathway of their KEGG reaction, so a group may be only a fragment of its pathway. Arrows are two-way because the pipeline did not curate directions.

1. Succinate-semialdehyde:NADP+ oxidoreductase, EC 1.2.1.16, 1.2.1.79
   2 H(+) + succinate(2-) + NADPH ⇌ 4-oxobutanoate + H2O + NADP(+)  (intracellular)
   Genes: RPJ_03475

2. L-Glutamate:NADP+ oxidoreductase (transaminating), EC 1.4.1.13
   H(+) + 2-oxoglutarate + L-glutamine zwitterion + NADPH ⇌ NADP(+) + 2 L-glutamate  (intracellular)
   Genes: RPJ_00690 or RPJ_06455

3. L-Aspartate:2-oxoglutarate aminotransferase, EC 2.6.1.1
   oxaloacetate + L-glutamate ⇌ 2-oxoglutarate + L-aspartate(1-)  (intracellular)
   Genes: RPJ_00690

4. L-glutamate:NAD+ oxidoreductase (deaminating), EC 1.4.1.2, 1.4.1.3, 1.4.1.4
   H2O + NAD(+) + L-glutamate ⇌ H(+) + NADH(2-) + NH4(+) + 2-oxoglutarate  (intracellular)
   Genes: RPJ_06455 or RPJ_00690

5. L-glutamate:NAD+ oxidoreductase (transaminating), EC 1.4.1.14
   H(+) + NADH(2-) + 2-oxoglutarate + L-glutamine zwitterion ⇌ NAD(+) + 2 L-glutamate  (intracellular)
   Genes: RPJ_00690 or RPJ_06455

6. L-Glutamate:ammonia ligase (ADP-forming), EC 6.3.1.2
   H(+) + L-glutamine zwitterion + ADP + phosphate ⇌ NH4(+) + ATP + L-glutamate  (intracellular)
   Genes: RPJ_03750

7. L-Glutamine amidohydrolase, EC 1.4.1.13, 1.4.7.1, 3.5.1.2, 3.5.1.38, 4.3.3.6, 6.3.5.4, 6.3.5.5
   H2O + L-glutamine zwitterion ⇌ NH4(+) + L-glutamate  (intracellular)
   Genes: RPJ_03750

8. L-Glutamate:NADP+ oxidoreductase (deaminating), EC 1.4.1.13, 1.4.1.2, 1.4.1.3, 1.4.1.4
   H2O + NADP(+) + L-glutamate ⇌ H(+) + NH4(+) + 2-oxoglutarate + NADPH  (intracellular)
   Genes: RPJ_00690 or RPJ_06455

9. L-Alanine:2-oxoglutarate aminotransferase, EC 2.6.1.2
   pyruvate + L-glutamate ⇌ 2-oxoglutarate + L-alanine zwitterion  (intracellular)
   Genes: RPJ_00690

10. Succinate-semialdehyde:NAD+ oxidoreductase, EC 1.2.1.16, 1.2.1.24
   2 H(+) + NADH(2-) + succinate(2-) ⇌ 4-oxobutanoate + H2O + NAD(+)  (intracellular)
   Genes: RPJ_03475

Genes: RPJ_00690, RPJ_03475, RPJ_06455, RPJ_03750